Threonine and Lysine Metabolism in an organism or community that the file does not name
Subsystem of agita_genomic (mishakula-group/Dechloromonas_agitata_GSM), a genome-scale metabolic model of an organism or community that the file does not name. It holds 13 reactions and 13 genes.
The model file names no subsystems; reactions are grouped by the subsystem or pathway that their identifiers have in BiGG, VMH, KEGG or MetaCyc, so a group may be only a fragment of its pathway.

1. ATP:L-aspartate 4-phosphotransferase, EC 2.7.2.4
   L-Aspartate-c0 + ATP-c0 <=> 4-Phospho-L-aspartate-c0 + ADP-c0  (cytosol)
   Genes: NZ_KI912532_1_2392400_2393596

2. L-Aspartate-4-semialdehyde:NADP+ oxidoreductase (phosphorylating), EC 1.2.1.11
   L-Aspartate4-semialdehyde-c0 + NADP-c0 + Phosphate-c0 <=> 4-Phospho-L-aspartate-c0 + H+-c0 + NADPH-c0  (cytosol)
   Genes: NZ_KI912532_1_103716_102592

3. meso-2,6-diaminoheptanedioate carboxy-lyase (L-lysine-forming), EC 4.1.1.20
   meso-2,6-Diaminopimelate-c0 + H+-c0 => CO2-c0 + L-Lysine-c0  (cytosol)
   Genes: NZ_KI912532_1_643218_644477

4. L-lysine carboxy-lyase (cadaverine-forming), EC 4.1.1.18
   H+-c0 + L-Lysine-c0 => Cadaverine-c0 + CO2-c0  (cytosol)
   Genes: NZ_KI912532_1_1497494_1499710

5. (1R,2S)-1-hydroxybutane-1,2,4-tricarboxylate:NAD+ oxidoreductase (decarboxylating), EC 1.1.1.87, 1.1.1.286
   H+-c0 + Oxaloglutarate-c0 => 2-Oxoadipate-c0 + CO2-c0  (cytosol)
   Genes: NZ_KI912532_1_104823_103774 or NZ_KI912532_1_2012452_2011376

6. (1R,2S)-1-hydroxybutane-1,2,4-tricarboxylate:NAD+ oxidoreductase (decarboxylating), EC 1.1.1.87, 1.1.1.286
   Homoisocitrate-c0 + NAD-c0 <=> H+-c0 + NADH-c0 + Oxaloglutarate-c0  (cytosol)
   Genes: NZ_KI912532_1_104823_103774 or NZ_KI912532_1_2012452_2011376

7. ATP:L-homoserine O-phosphotransferase, EC 2.7.1.39
   ATP-c0 + L-Homoserine-c0 => ADP-c0 + H+-c0 + O-Phospho-L-homoserine-c0  (cytosol)
   Genes: NZ_KI912532_1_680099_679224

8. O-phospho-L-homoserine phosphate-lyase (adding water;L-threonine-forming), EC 4.2.3.1
   H2O-c0 + O-Phospho-L-homoserine-c0 <=> Phosphate-c0 + L-Threonine-c0  (cytosol)
   Genes: NZ_KI912532_1_2807402_2806044

9. N-Succinyl-L-2,6-diaminoheptanedioate:2-oxoglutarate amino-transferase, EC 2.6.1.17
   2-Oxoglutarate-c0 + N-Succinyl-L-2,6-diaminopimelate-c0 <=> L-Glutamate-c0 + N-Succinyl-L-2-amino-6-oxopimelate-c0  (cytosol)
   Genes: NZ_KI912532_1_2079638_2080795 or NZ_KI912532_1_2560438_2559278

10. Homoisocitrate hydro-lyase, EC 4.2.1.114
   Homoisocitrate-c0 <=> cis-Homoaconitate-c0 + H2O-c0  (cytosol)

11. N-Succinyl-LL-2,6-diaminoheptanedioate amidohydrolase, EC 3.5.1.18
   H2O-c0 + N-Succinyl-L-2,6-diaminopimelate-c0 => LL-2,6-Diaminopimelate-c0 + Succinate-c0  (cytosol)
   Genes: NZ_KI912532_1_2869523_2870638

12. LL-2,6-Diaminoheptanedioate 2-epimerase, EC 5.1.1.7
   LL-2,6-Diaminopimelate-c0 <=> meso-2,6-Diaminopimelate-c0  (cytosol)
   Genes: NZ_KI912532_1_657582_656761

13. Succinyl-CoA:2,3,4,5-tetrahydropyridine-2,6-dicarboxylate N-succinyltransferase, EC 2.3.1.117
   H2O-c0 + Succinyl-CoA-c0 + tetrahydrodipicolinate-c0 => CoA-c0 + N-Succinyl-L-2-amino-6-oxopimelate-c0  (cytosol)
   Genes: NZ_KI912532_1_2867482_2868294